Bacteroides_caccae (ChildrenGutMicrobialGEMs): Thiamine metabolism
Organism: Bacteroides caccae
6 reactions.

- H+ + Glyceraldehyde3-phosphate + Pyruvate => 1-deoxy-D-xylulose5-phosphate + CO2 in the cytosol. 1-Deoxy-D-xylulose-5-phosphate pyruvate-lyase (carboxylating) (EC 2.2.1.7), no gene assigned.
- ATP + Toxopyrimidine <=> ADP + 4-Amino-5-phosphomethyl-2-methylpyrimidine in the cytosol. ATP:4-amino-5-hydroxymethyl-2-methylpyrimidine 5-phosphotransferase (EC 2.7.1.49), no gene assigned.
- ATP + 4-Amino-5-phosphomethyl-2-methylpyrimidine <=> ADP + 4-Amino-2-methyl-5-diphosphomethylpyrimidine in the cytosol. ATP:4-amino-2-methyl-5-phosphomethylpyrimidine phosphotransferase (EC 2.7.4.7), no gene assigned.
- H+ + 4-Methyl-5--2-phosphoethyl-thiazole + 4-Amino-2-methyl-5-diphosphomethylpyrimidine <=> PPi + Thiamine phosphate in the cytosol. 2-Methyl-4-amino-5-hydroxymethylpyrimidine-diphosphate:4-methyl-5- (EC 2.5.1.3), no gene assigned.
- ATP + Thiamine phosphate <=> ADP + TPP in the cytosol. ATP:thiamin-phosphate phosphotransferase (EC 2.7.4.16), no gene assigned.
- ATP + Thiamin <=> AMP + TPP in the cytosol. ATP:thiamin pyrophosphotransferase (EC 2.7.6.2), no gene assigned.